Cofactor and Prosthetic Group Metabolism in an organism or community that the file does not name
Subsystem of SRR9274896.asm1 (Gibbons-Lab/2021_microbiome_course_data), a genome-scale metabolic model of an organism or community that the file does not name. It holds 21 reactions and 25 genes.
The model file names no subsystems; reactions are grouped by the subsystem or pathway that their identifiers have in BiGG, VMH, KEGG or MetaCyc, so a group may be only a fragment of its pathway.

reaction | equation | compartment | EC | gene rule | PMID
AKP1_2: Alkaline phosphatase (Dihydroneopterin) | 2-Amino-4-hydroxy-6-(erythro-1,2,3-trihydroxypropyl)dihydropteridine triphosphate + 3 H2O → Dihydroneopterin + 2 H+ + 3 Phosphate | cytosol | - | k141_1519_14 | -
GTPCII_1: GTP cyclohydrolase II | GTP + 3 H2O → 2 5 Diamino 6 hydroxy 4 5 phosphoribosylamino pyrimidine + Formate + 2 H+ + Diphosphate | cytosol | - | k141_1007_4 | -
GTPDPK_1: ATP:GTP 3'-diphosphotransferase | ATP + GTP → AMP + Guanosine 3'-diphosphate 5'-triphosphate + H+ | cytosol | 2.7.6.5 | k141_1402_4 | -
HPPK2_1: 6-hydroxymethyl-dihydropterin pyrophosphokinase | 6-hydroxymethyl dihydropterin + ATP → 6-hydroxymethyl-dihydropterin pyrophosphate + AMP + H+ | cytosol | - | k141_992_7 | -
LIPATPT_2: Lipoate-ATP adenylate transferase | ATP + H+ + Lipoate → Lipoyl-AMP + Diphosphate | cytosol | - | k141_882_2 | -
NMNHYD_1: Nicotinamide ribonucleotide phosphohydrolase | H2O + NMN → Phosphate + N Ribosylnicotinamide | cytosol | - | k141_272_10 | -
PNP_1: Purine-nucleoside phosphorylase | Phosphate + N Ribosylnicotinamide ⇌ Nicotinamide + Alpha-D-Ribose 1-phosphate + H+ | cytosol | - | k141_1252_4 | -
NP1_1: Nucleotide phosphatase | Nicotinate D-ribonucleoside + Phosphate ⇌ Nicotinate + Alpha-D-Ribose 1-phosphate + H+ | cytosol | - | k141_1252_4 | -
PANTS_1: Pantothenate synthase | Beta-Alanine + ATP + (R)-Pantoate → AMP + (R)-Pantothenate + Diphosphate + H+ | cytosol | - | k141_880_2 | -
PPNCL2_1: Phosphopantothenate-cysteine ligase | D-4'-Phosphopantothenate + CTP + L-Cysteine → N-((R)-4-Phosphopantothenoyl)-L-cysteine + CMP + Diphosphate + H+ | cytosol | - | k141_382_8 | -
PYDXK_1: Pyridoxal kinase | ATP + Pyridoxal → ADP + Pyridoxal 5'-phosphate + H+ | cytosol | - | k141_609_12 | -
RBFK_1: Riboflavin kinase | ATP + Riboflavin C17H20N4O6 → ADP + FMN C17H19N4O9P + H+ | cytosol | - | k141_899_11 | -
FMNAT_1: FMN adenylyltransferase | ATP + FMN C17H19N4O9P + H+ → FAD + Diphosphate | cytosol | - | k141_899_11 | -
RBFSa_1: Riboflavin synthase | 4-(1-D-Ribitylamino)-5-aminouracil + 3,4-dihydroxy-2-butanone 4-phosphate → 6,7-Dimethyl-8-(1-D-ribityl)lumazine + 2 H2O + Phosphate | cytosol | - | k141_313_2 | -
SMIA1: Staphyloferrin A Mediated Iron Acquisition | Fe2+ + Staphyloferrin A ⇌ Iron bound extracellular staphyloferrin A | extracellular space | - | k141_1147_96 | -
SMIB1: Staphyloferrin B Mediated Iron Acquisition | Fe2+ + Staphyloferrin B ⇌ Iron bound extracellular staphyloferrin B | extracellular space | - | k141_1147_96 | -
SPODM_1: Superoxide dismutase | 2 Superoxide anion + 2 H+ → Hydrogen peroxide + O2 | cytosol | - | k141_567_2 | -
THIORDXi: Hydrogen peroxide reductase (thioredoxin) | Hydrogen peroxide + Reduced thioredoxin → 2 H2O + Oxidized thioredoxin | cytosol | 1.11.1.15, 1.11.1.16 | k141_1048_34 or k141_1179_2 or k141_1283_2 or k141_424_3 or k141_522_5 or (k141_1048_34 and k141_1179_2) or (k141_1048_34 and k141_494_2) or (k141_1179_2 and k141_1283_2) or (k141_424_3 and k141_494_2) or (k141_1048_34 and k141_1179_2 and k141_1283_2) or (k141_1283_2 and k141_1283_3 and k141_424_3) | -
GCCa_1: Glycine-cleavage complex | GcvH N6-(lipoyl)lysine + Glycine + H+ → CO2 + S-Aminomethyldihydrolipoylprotein (gcvH) | cytosol | - | k141_1310_3 and k141_572_4 | -
GCCb_1: Glycine cleavage complex | S-Aminomethyldihydrolipoylprotein (gcvH) + 5,6,7,8-Tetrahydrofolate → Dihydrolipolprotein (gcvH) + 5,10-Methylenetetrahydrofolate + Ammonium | cytosol | - | k141_1310_3 and k141_1370_3 | -
GCCc_1: Glycine-cleavage complex | Dihydrolipolprotein (gcvH) + NAD+ ⇌ GcvH N6-(lipoyl)lysine + H+ + NADH | cytosol | - | k141_1310_3 and k141_591_7 | -